MAG9 (Sahak212/metabolic_models): L-Ndelta-acetylornithine biosynthesis
Organism: an organism or community that the file does not name
7 reactions and 4 genes.

1. L-Ornithine:2-oxo-acid aminotransferase, EC 2.6.1.13
   2-Oxoglutarate + Ornithine <-> L-Glutamate + L-Glutamate5-semialdehyde  (cytosol)
   Genes: contig_201_pilon_pilon_793544_792363

2. ATP:L-glutamate 5-phosphotransferase, EC 2.7.2.11
   ATP + L-Glutamate <-> ADP + L-Glutamyl 5-phosphate  (cytosol)
   Genes: scaffold_413_pilon_pilon_114141_113056

3. L-glutamate-5-semialdehyde:NADP+ 5-oxidoreductase (phosphorylating), EC 1.2.1.41
   H+ + NADPH + L-Glutamyl 5-phosphate -> Phosphate + NADP + L-Glutamate5-semialdehyde  (cytosol)
   Genes: scaffold_413_pilon_pilon_113007_111757

4. L-glutamate 5-semialdehyde dehydratase (spontaneous)
   L-Glutamate5-semialdehyde -> H2O + H+ + 1-Pyrroline-5-carboxylate  (cytosol)

5. L-ornithine:2-oxoglutarate aminotransferase, EC 2.6.1.13
   2-Oxoglutarate + Ornithine -> H2O + H+ + L-Glutamate + 3,4-Dihydro-2H-Pyrrole-2-carboxylate  (cytosol)
   Genes: contig_201_pilon_pilon_793544_792363

6. (S)-4-Amino-5-oxopentanoate:NADP+ 5-oxidoreductase, EC 1.2.1.41
   NADPH + L-Glutamyl 1-phosphate -> Phosphate + NADP + L-Glutamate1-semialdehyde  (cytosol)
   Genes: scaffold_413_pilon_pilon_113007_111757

7. proline oxidase, EC 1.5.1.2
   L-Proline + Ubiquinone-8 -> H+ + 1-Pyrroline-5-carboxylate + Ubiquinol-8  (cytosol)
   Genes: contig_201_pilon_pilon_509990_510778